Path2Models BMID000000141284: Reactions with no subsystem (part 1 of 2)
Organism: Dehalococcoides sp. (strain BAV1)
352 reactions and 196 genes.

reaction | equation | compartment | EC | gene rule | PMID
hydrogen:ferredoxin oxidoreductase | 2 H(+) + reduced ferredoxin <-> oxidized ferredoxin + H2 | intracellular | 1.12.7.2, 1.12.99.- | DehaBAV1_0778 or DehaBAV1_0779 or DehaBAV1_0780 or DehaBAV1_0785 or DehaBAV1_0786 or DehaBAV1_0588 or DehaBAV1_0587 or MetaCyc_GH6D_228_MONOMER or MetaCyc_GH6D_803_MONOMER or MetaCyc_GH6D_804_MONOMER or MetaCyc_GH6D_809_MONOMER or MetaCyc_GH6D_810_MONOMER | -
3-(indol-3-yl)pyruvate:ferredoxin oxidoreductase (decarboxylating,CoA-indole-acetylating) | CO(2) + reduced ferredoxin + indol-3-ylacetyl-CoA(4-) <-> CoA + oxidized ferredoxin + 3-(indol-3-yl)pyruvate | intracellular | 1.2.7.8 | MetaCyc_GH6D_857_MONOMER | -
MNXR57132_i | H(+) + CO(2) + reduced ferredoxin <-> oxidized ferredoxin + H2O + carbon monoxide | intracellular | 1.2.7.4 | MetaCyc_GH6D_643_MONOMER or MetaCyc_GH6D_645_MONOMER | -
MNXR58298_i | H2O + carbon monoxide + an oxidized electron acceptor <-> CO(2) + AH2 | intracellular | 1.2.99.2 | MetaCyc_GH6D_644_MONOMER | -
MNXR63289_i | H(+) + 2-acetyllactate + an oxidized electron acceptor <-> CO(2) + butane-2,3-dione + AH2 | intracellular | - | - | -
hydrogen:(acceptor) oxidoreductase | AH2 <-> an oxidized electron acceptor + H2 | intracellular | 1.12.1.2, 1.12.2.1, 1.12.99.6 | MetaCyc_GH6D_261_MONOMER | -
MNXR63485_i | AH2 + poly(sulfide) macromolecule <-> poly(sulfide) macromolecule + hydrogen sulfide + an oxidized electron acceptor | intracellular | 1.97.1.3 | MetaCyc_GH6D_169_MONOMER | -
MNXR37787_i | H(+) + poly(sulfide) macromolecule <-> elemental sulfur + hydrogen sulfide | intracellular | - | - | -
NADH:acceptor oxidoreductase | H(+) + NADH(2-) + an oxidized electron acceptor <-> AH2 + NAD(+) | intracellular | 1.6.99.3, 1.6.99.5 | MetaCyc_GH6D_837_MONOMER or MetaCyc_GH6D_229_MONOMER or MetaCyc_GH6D_673_MONOMER or MetaCyc_GH6D_802_MONOMER or MetaCyc_GH6D_806_MONOMER or MetaCyc_GH6D_833_MONOMER or MetaCyc_GH6D_835_MONOMER or MetaCyc_GH6D_836_MONOMER or MetaCyc_GH6D_840_MONOMER or MetaCyc_GH6D_841_MONOMER or MetaCyc_GH6D_842_MONOMER or MetaCyc_GH6D_1365_MONOMER or MetaCyc_GH6D_1368_MONOMER | -
pyruvate:NAD+ 2-oxidoreductase (CoA-acetylating) | CoA + pyruvate + NAD(+) <-> NADH(2-) + CO(2) + acetyl-CoA(4-) | intracellular | 1.2.1.-, 1.2.1.51, 1.2.4.1, 1.8.1.4, 2.3.1.12 | DehaBAV1_0656 or DehaBAV1_0657 or DehaBAV1_0658 or DehaBAV1_0659 or MetaCyc_GH6D_677_MONOMER | -
Tetrahydrosarcinapterin + Acetyl-CoA <=> 5-Methyl-H4SPT + CoA + CO | 5,6,7,8-tetrahydrosarcinapterin + acetyl-CoA(4-) <-> 5-methyltetrahydrosarcinapterin(4-) + CoA + carbon monoxide(1+) | intracellular | 2.3.1.- | DehaBAV1_0634 or DehaBAV1_0636 or DehaBAV1_0962 | -
MNXR62710_i | 5,6,7,8-tetrahydrosarcinapterin + a [methyl-Co(III) corrinoid Fe-S protein] <-> 5-methyltetrahydrosarcinapterin(4-) + a [Co(I) corrinoid Fe-S protein] | intracellular | 2.1.1.245 | MetaCyc_GH6D_643_MONOMER or MetaCyc_GH6D_645_MONOMER | -
MNXR61897_i | 2 H(+) + CoA + CO(2) + 2 reduced ferredoxin + 5-methyltetrahydrosarcinapterin(4-) <-> 5,6,7,8-tetrahydrosarcinapterin + 2 oxidized ferredoxin + H2O + acetyl-CoA(4-) | intracellular | 2.1.1.- | MetaCyc_GH6D_643_MONOMER or MetaCyc_GH6D_645_MONOMER | -
R09317 | H2O + acetyl-CoA(4-) + corrinoid <-> H(+) + CoA + CO(2) + 2 e(-) + Methyl-Co(III) corrinoid protein | intracellular | 1.2.7.4, 1.2.99.2, 2.3.1.169 | DehaBAV1_0635 | -
MNXR64198_i | thioredoxin <-> thioredoxin disulfide + 2 e(-) | intracellular | - | - | -
O3-acetyl-L-serine:thiosulfate 2-amino-2-carboxyethyltransferase (reducing, L-cysteine-forming) | H(+) + thioredoxin + trioxidosulfanidosulfate(1-) + O-acetyl-L-serine zwitterion <-> thioredoxin disulfide + acetate + L-cysteine zwitterion + HSO(3)(-) | intracellular | 2.5.1.47, 2.5.1.49, 4.2.99.8 | DehaBAV1_0964 | -
O3-Acetyl-L-serine acetate-lyase (adding hydrogen sulfide) | 2 H(+) + acetate + L-selenocysteine zwitterion <-> H(+) + O-acetyl-L-serine zwitterion + hydrogen selenide | intracellular | 2.5.1.47 | MetaCyc_GH6D_999_MONOMER | -
MNXR32316_i | H(+) + S-adenosyl-L-homocysteine + acetate + precorrin-6A <-> precorrin-5(8-) + S-adenosyl-L-methionine + H2O | intracellular | 2.1.1.152 | - | -
MNXR49698_i | S-adenosyl-L-homocysteine + a methylated methyl acceptor <-> S-adenosyl-L-methionine + a demethylated methyl acceptor | intracellular | 2.1.1.- | - | -
MNXR24116_i | H(+) + S-adenosyl-L-homocysteine + a [protein]-N5-methyl-L-glutamine <-> S-adenosyl-L-methionine + a [protein]-L-glutamine | intracellular | - | MetaCyc_GH6D_1057_MONOMER | -
S-adenosyl-L-methionine:tRNA 5-methylaminomethyl-2-thiouridine methyltransferase | H(+) + S-adenosyl-L-homocysteine + tRNA containing 5-methylaminomethyl-2-thiouridylate <-> S-adenosyl-L-methionine + a tRNA containing 5-aminomethyl-2-thiouridine | intracellular | 2.1.1.61 | MetaCyc_GH6D_723_MONOMER | -
MNXR24120_i | 2 H(+) + an epoxyqueuosine34 in tRNA + adenine + L-methionine zwitterion <-> a 7-aminomethyl-7-deazaguanosine34 in tRNA + S-adenosyl-L-methionine | intracellular | 2.4.99.17 | MetaCyc_GH6D_740_MONOMER | -
MNXR63854_i | 7-ammoniomethyl-7-deazaguanine + a guanine34 in tRNA <-> a 7-aminomethyl-7-deazaguanosine34 in tRNA + guanine | intracellular | 2.4.2.29 | MetaCyc_GH6D_49_MONOMER | -
MNXR24172_i | H2O + guanosine <-> aldehydo-D-ribose + guanine | intracellular | 3.2.2.1 | - | -
MNXR24255_i | beta-D-ribose <-> aldehydo-D-ribose | intracellular | - | - | -
MNXR6175_i | H2O + uridine <-> uracil + aldehydo-D-ribose | intracellular | 3.2.2.3 | - | -
MNXR5507_i | H2O + cytidine <-> aldehydo-D-ribose + cytosine | intracellular | 3.2.2.- | - | -
MNXR62085_i | H(+) + queuine + a guanine34 in tRNA <-> guanine + queuosine at position 34 of a tRNA | intracellular | 2.4.2.29 | MetaCyc_GH6D_49_MONOMER | -
MNXR49556_i | an epoxyqueuosine34 in tRNA <-> queuosine at position 34 of a tRNA | intracellular | - | - | -
MNXR23710_i | H(+) + S-adenosyl-L-homocysteine + menaquinol-6 <-> S-adenosyl-L-methionine + demethylmenaquinol-6 | intracellular | 2.1.1.163 | MetaCyc_GH6D_384_MONOMER | -
MNXR52141_i | S-adenosyl-L-homocysteine + a menaquinone <-> a demethylmenaquinone + S-adenosyl-L-methionine | intracellular | 2.1.1.-, 2.1.1.163 | MetaCyc_GH6D_384_MONOMER | -
MNXR23773_i | H(+) + menaquinol-10 + S-adenosyl-L-homocysteine <-> S-adenosyl-L-methionine + demethylmenaquinol-10 | intracellular | 2.1.1.163 | MetaCyc_GH6D_384_MONOMER | -
MNXR62488_i | H(+) + menaquinol-7 + S-adenosyl-L-homocysteine <-> S-adenosyl-L-methionine + demethylmenaquinol-7 | intracellular | 2.1.1.163 | MetaCyc_GH6D_384_MONOMER | -
MNXR63708_i | H(+) + all-trans-Heptaprenyl diphosphate + 1,4-dihydroxy-2-naphthoate <-> diphosphate(3-) + CO(2) + demethylmenaquinol-7 | intracellular | 2.5.1.74 | MetaCyc_GH6D_387_MONOMER | -
R09094 | H(+) + formate <-> CO(2) + H2 | intracellular | - | DehaBAV1_0165 or DehaBAV1_0256 or MetaCyc_GH6D_1368_MONOMER | -
RXN-13158.c | NAD(+) + (2R,3S)-3-isopropylmalate(2-) <-> NADH(2-) + CO(2) + 4-methyl-2-oxopentanoate | intracellular | 1.1.1.85 | DehaBAV1_0745 or MetaCyc_GH6D_768_MONOMER | -
MNXR63219_i | H(+) + a 2(R)-hydroperoxy fatty acid <-> CO(2) + H2O + fatty aldehyde | intracellular | - | - | -
MNXR62620_i | 2 CO(2) + methanethiol + ethene <-> 4-methylthio-2-oxobutanoate + hydroxyl | intracellular | - | - | -
MNXR62621_i | H(+) + Fe(2+) + hydrogen peroxide <-> Fe(3+) + H2O + hydroxyl | intracellular | - | - | -
MNXR62372_i | H(+) + 8-oxo-dGTP <-> dGTP(3-) + hydroxyl | intracellular | - | - | -
MNXR62371_i | H(+) + 8-oxo-GTP <-> GTP + hydroxyl | intracellular | - | - | -
MNXR24366_i | H2O + dGTP(3-) + an oxidized flavodoxin <-> a reduced flavodoxin + GTP | intracellular | - | - | -
MNXR24363_i | H2O + dCTP(3-) + an oxidized flavodoxin <-> a reduced flavodoxin + CTP(3-) | intracellular | - | - | -
MNXR24364_i | H2O + an oxidized flavodoxin + dUTP(3-) <-> UTP (3-) + a reduced flavodoxin | intracellular | - | - | -
MNXR20356_i | H(+) + an oxidized flavodoxin + NADPH <-> a reduced flavodoxin + NADP(+) | intracellular | 1.18.1.2 | MetaCyc_GH6D_34_MONOMER | -
MNXR24365_i | H2O + dATP + an oxidized flavodoxin <-> ATP + a reduced flavodoxin | intracellular | - | - | -
reduced-riboflavin:NADP+ oxidoreductase | 2 H(+) + riboflavin + NADPH <-> H(+) + reduced riboflavin + NADP(+) | intracellular | 1.5.1.30, 1.5.1.41 | MetaCyc_GH6D_1093_MONOMER or MetaCyc_GH6D_1099_MONOMER or MetaCyc_GH6D_1167_MONOMER or MetaCyc_GH6D_1219_MONOMER | -
MNXR3146_i | H(+) + (S)-2-hydroxy-2-ethyl-3-oxobutanoate + NADPH <-> (2R,3R)-2,3-dihydroxy-3-methylpentanoate + NADP(+) | intracellular | 1.1.1.86 | MetaCyc_GH6D_773_MONOMER | -
RXN-14014 | (4S)-4-hydroxy-2,3,4,5-tetrahydro-(2S)-dipicolinate + NADPH + H(+) <-> (S)-2,3,4,5-tetrahydrodipicolinate(2-) + NADP(+) + H2O | intracellular | - | MetaCyc_GH6D_889_MONOMER | -
MNXR5632_i | H(+) + oxalatosuccinate(3-) + NADPH <-> D-threo-isocitrate(3-) + NADP(+) | intracellular | 1.1.1.-, 1.1.1.42 | MetaCyc_GH6D_435_MONOMER | -
MNXR444_i | H2O + cis-aconitate(3-) <-> D-threo-isocitrate(3-) | intracellular | 4.2.1.3 | - | -
MNXR3069_i | D-threo-isocitrate(3-) + NADP(+) <-> CO(2) + 2-oxoglutarate + NADPH | intracellular | 1.1.1.42 | MetaCyc_GH6D_435_MONOMER | -
R03758 | 2 H(+) + L-2-amino-3-oxobutanoate <-> ammonioacetone + CO(2) | intracellular | 1.1.1.103 | - | -
MNXR62641_i | 2 H(+) + 2-Methyl-4-amino-5-hydroxymethylpyrimidine diphosphate + (R,Z)- 2-(2-carboxy-4-methylthiazol-5(2H)-ylidene)ethyl phosphate <-> diphosphate(3-) + CO(2) + thiamine(1+) monophosphate(2-) | intracellular | 2.5.1.3 | MetaCyc_GH6D_726_MONOMER | -
MNXR62640_i | 2 H(+) + 2-Methyl-4-amino-5-hydroxymethylpyrimidine diphosphate + 2-(2-carboxy-4-methylthiazol-5-yl)ethyl phosphate <-> diphosphate(3-) + CO(2) + thiamine(1+) monophosphate(2-) | intracellular | 2.5.1.3 | MetaCyc_GH6D_726_MONOMER | -
MNXR22886_i | H(+) + 3-methyl-2-oxobutanoate <-> CO(2) + isobutyraldehyde | intracellular | 4.1.1.72 | MetaCyc_GH6D_775_MONOMER | -
MNXR22890_i | H(+) + NADH(2-) + isobutyraldehyde <-> isobutanol + NAD(+) | intracellular | 1.1.1.1 | MetaCyc_GH6D_250_MONOMER | -
L-Histidinol:NAD+ oxidoreductase | 3 H(+) + 2 NADH(2-) + L-histidine zwitterion <-> L-histidinol(1+) + H2O + 2 NAD(+) | intracellular | 1.1.1.23 | DehaBAV1_0763 or MetaCyc_GH6D_786_MONOMER | -
MNXR61938_i | DNA + NAD(+) + (deoxynucleotides)(m) <-> AMP + beta-nicotinamide D-ribonucleotide + (deoxynucleotides)(m) | intracellular | 6.5.1.2 | MetaCyc_GH6D_580_MONOMER | -
MNXR21100_i | H(+) + NADH(2-) + 3-methoxy-4-hydroxyphenylglycolaldehyde <-> 3-methoxy-4-hydroxyphenylglycol + NAD(+) | intracellular | 1.1.1.1 | MetaCyc_GH6D_250_MONOMER | -
MNXR22914_i | H(+) + NADH(2-) + 3-methylthiopropanal <-> 3-methylthiopropanol + NAD(+) | intracellular | 1.1.1.1 | MetaCyc_GH6D_250_MONOMER | -
RXN-13872 | NAD(+) <-> cyclic ADP-ribose: C15H20N5O13P2 + nicotinamide | intracellular | - | - | -
RXN-13873 | cyclic ADP-ribose: C15H20N5O13P2 + H2O <-> ADP-D-ribose + H(+) | intracellular | - | - | -
Secondary_alcohol:NAD+ oxidoreductase | H(+) + NADH(2-) + ketone <-> a secondary alcohol + NAD(+) | intracellular | 1.1.1.1, 1.1.1.- | MetaCyc_GH6D_250_MONOMER | -
RXN66-478 | phytol + NAD(+) <-> phytenal: C20H38O + NADH(2-) + H(+) | intracellular | - | MetaCyc_GH6D_250_MONOMER | -
MNXR22349_i | NADH(2-) + H2O <-> (6R)-6beta-hydroxy-1,4,5,6-tetrahydronicotinamide adenine dinucleotide | intracellular | - | - | -
MNXR22348_i | NADH(2-) + H2O <-> (6S)-6beta-hydroxy-1,4,5,6-tetrahydronicotinamide adenine dinucleotide | intracellular | - | - | -
3-Methylbutanol:NAD(P) oxidoreductase | H(+) + NADH(2-) + 3-methylbutanal <-> isoamylol + NAD(+) | intracellular | 1.1.1.1, 1.1.1.265 | MetaCyc_GH6D_250_MONOMER | -
MNXR22689_i | H(+) + NADH(2-) + 3-indoleglycolaldehyde <-> NAD(+) + indole-3-glycol | intracellular | 1.1.1.1 | MetaCyc_GH6D_250_MONOMER | -
MNXR22908_i | H(+) + NADH(2-) + 2-methylbutanal <-> 2-methylbutan-1-ol + NAD(+) | intracellular | 1.1.1.1 | MetaCyc_GH6D_250_MONOMER | -
MNXR21032_i | H(+) + NADH(2-) + (5-hydroxyindol-3-yl)acetaldehyde <-> NAD(+) + 5-hydroxytryptophol | intracellular | 1.1.1.1 | MetaCyc_GH6D_250_MONOMER | -
MNXR37261_i | H2O + NAD(+) + precorrin-3B <-> H(+) + NADH(2-) + precorrin-3A(7-) + dioxygen | intracellular | 1.14.13.83 | - | -
MNXR23444_i | H(+) + NADH(2-) + FMNH2 + dioxygen <-> 5,6-dimethylbenzimidazole + D-erythrose 4-phosphate(2-) + unknown + NAD(+) | intracellular | 1.14.99.40 | - | -
MNXR23953_i | H(+) + NADH(2-) + a trans tetradec-2-enoyl-[acp] <-> a myristoyl-[acp] + NAD(+) | intracellular | 1.3.1.9 | MetaCyc_GH6D_1119_MONOMER | -
MNXR63797_i | H(+) + a myristoyl-[acp] + malonyl-CoA <-> CoA + CO(2) + a 3-oxo-palmitoyl-[acp] | intracellular | 2.3.1.41 | MetaCyc_GH6D_881_MONOMER | -
MNXR23882_i | H(+) + NADPH + a 3-oxo-palmitoyl-[acp] <-> an (R)-3-hydroxypalmitoyl-[acp] + NADP(+) | intracellular | 1.1.1.100 | - | -
MNXR20008_i | H2O + a trans hexadecenoyl-[acp] <-> an (R)-3-hydroxypalmitoyl-[acp] | intracellular | 4.2.1.59 | - | -
primary_alcohol:NADP+ oxidoreductase | H(+) + aldehyde + NADPH <-> NADP(+) + a primary alcohol | intracellular | 1.1.1.2, 1.1.1.71 | MetaCyc_GH6D_250_MONOMER | -
MNXR61450_i | [protein]-disulfide + H2O + a primary alcohol <-> alkyl hydroperoxide + 2 peptidyl-cysteine | intracellular | 1.11.1.15 | MetaCyc_GH6D_1377_MONOMER | -
MNXR63926_i | thioredoxin + alkyl hydroperoxide <-> thioredoxin disulfide + H2O + a primary alcohol | intracellular | 1.11.1.15 | MetaCyc_GH6D_1377_MONOMER | -
alcohol:azurin oxidoreductase | a primary alcohol + an oxidized azurin <-> aldehyde + a reduced azurin | intracellular | 1.1.9.1 | MetaCyc_GH6D_250_MONOMER | -
MNXR37386_i | 2 an oxidized cytochrome cL + a primary alcohol <-> 2 a reduced cytochrome cL + aldehyde | intracellular | 1.1.2.7 | MetaCyc_GH6D_250_MONOMER | -
MNXR37387_i | a primary alcohol + 2 an oxidized cytochrome c550 <-> aldehyde + 2 a reduced cytochrome c550 | intracellular | 1.1.2.8 | MetaCyc_GH6D_250_MONOMER | -
MNXR63596_i | thioredoxin + a protein-L-methionine-(S)-S-oxide <-> thioredoxin disulfide + H2O + L-methionine zwitterion | intracellular | 1.8.4.11 | MetaCyc_GH6D_1091_MONOMER or MetaCyc_GH6D_1092_MONOMER | -
MNXR61744_i | H2O + a protein with N-terminal methionine <-> L-methionine zwitterion + a peptide | intracellular | 3.4.11.18 | MetaCyc_GH6D_481_MONOMER | -
MNXR61786_i | H2O + a peptide with a leader sequence <-> a leader sequence + a peptide | intracellular | 3.4.21.89 | MetaCyc_GH6D_1039_MONOMER | -
MNXR61742_i | protein polypeptide chain <-> a peptide | intracellular | 3.4.11.15, 3.4.11.20, 3.4.11.21, 3.4.11.3, 3.4.11.6, 3.4.18.1, 3.4.21.-, 3.4.21.1, 3.4.21.10, 3.4.21.100, 3.4.21.102, 3.4.21.103, 3.4.21.106, 3.4.21.107, 3.4.21.108, 3.4.21.109, 3.4.21.112, 3.4.21.117, 3.4.21.118, 3.4.21.12, 3.4.21.19, 3.4.21.2, 3.4.21.20, 3.4.21.25, 3.4.21.26, 3.4.21.3, 3.4.21.34, 3.4.21.35, 3.4.21.36, 3.4.21.37, 3.4.21.39, 3.4.21.4, 3.4.21.48, 3.4.21.49, 3.4.21.50, 3.4.21.53, 3.4.21.57, 3.4.21.59, 3.4.21.61, 3.4.21.62, 3.4.21.63, 3.4.21.64, 3.4.21.65, 3.4.21.66, 3.4.21.67, 3.4.21.70, 3.4.21.71, 3.4.21.76, 3.4.21.78, 3.4.21.79, 3.4.21.80, 3.4.21.81, 3.4.21.82, 3.4.21.90, 3.4.21.91, 3.4.21.92, 3.4.21.93, 3.4.21.94, 3.4.21.96, 3.4.21.97, 3.4.21.99, 3.4.22.1, 3.4.22.10, 3.4.22.15, 3.4.22.16, 3.4.22.2, 3.4.22.25, 3.4.22.27, 3.4.22.3, 3.4.22.30, 3.4.22.31, 3.4.22.32, 3.4.22.33, 3.4.22.34, 3.4.22.35, 3.4.22.37, 3.4.22.38, 3.4.22.39, 3.4.22.41, 3.4.22.42, 3.4.22.43, 3.4.22.44, 3.4.22.46, 3.4.22.47, 3.4.22.48, 3.4.22.50, 3.4.22.51, 3.4.22.52, 3.4.22.6, 3.4.22.67, 3.4.22.7, 3.4.22.8, 3.4.23.1, 3.4.23.12, 3.4.23.16, 3.4.23.18, 3.4.23.19, 3.4.23.2, 3.4.23.20, 3.4.23.21, 3.4.23.22, 3.4.23.23, 3.4.23.24, 3.4.23.25, 3.4.23.26, 3.4.23.28, 3.4.23.29, 3.4.23.3, 3.4.23.30, 3.4.23.31, 3.4.23.32, 3.4.23.34, 3.4.23.40, 3.4.23.41, 3.4.23.42, 3.4.23.44, 3.4.23.47, 3.4.23.49, 3.4.23.5, 3.4.24.1, 3.4.24.11, 3.4.24.12, 3.4.24.15, 3.4.24.17, 3.4.24.18, 3.4.24.20, 3.4.24.21, 3.4.24.22, 3.4.24.23, 3.4.24.24, 3.4.24.25, 3.4.24.26, 3.4.24.27, 3.4.24.28, 3.4.24.29, 3.4.24.30, 3.4.24.31, 3.4.24.33, 3.4.24.34, 3.4.24.35, 3.4.24.36, 3.4.24.37, 3.4.24.38, 3.4.24.39, 3.4.24.40, 3.4.24.41, 3.4.24.42, 3.4.24.43, 3.4.24.44, 3.4.24.45, 3.4.24.46, 3.4.24.47, 3.4.24.48, 3.4.24.49, 3.4.24.50, 3.4.24.51, 3.4.24.52, 3.4.24.53, 3.4.24.54, 3.4.24.6, 3.4.24.60, 3.4.24.61, 3.4.24.62, 3.4.24.63, 3.4.24.65, 3.4.24.66, 3.4.24.67, 3.4.24.69, 3.4.24.72, 3.4.24.73, 3.4.24.74, 3.4.24.78, 3.4.24.81, 3.4.24.83, 3.4.24.85, 3.4.25.1, 5.3.4.1 | MetaCyc_GH6D_654_MONOMER or MetaCyc_GH6D_352_MONOMER | -
MNXR61809_i | H2O + a O-sialoglycoprotein <-> a peptide | intracellular | 3.4.24.57 | MetaCyc_GH6D_1272_MONOMER | -
MNXR62447_i | a peptide + a protein c-terminal S-farnesyl-L-cysteine <-> a protein S-farnesyl-L-cysteine | intracellular | 3.4.24.84 | MetaCyc_GH6D_1269_MONOMER | -
MNXR61739_i | H2O + a peptide <-> an L-amino acid + a peptide | intracellular | 3.4.11.1, 3.4.11.14, 3.4.11.16, 3.4.11.9, 3.4.16.5, 3.4.17.1, 3.4.17.18, 3.4.17.19 | MetaCyc_GH6D_947_MONOMER | -
2'-Deoxyribonucleoside diphosphate:oxidized-thioredoxin 2'-oxidoreductase | thioredoxin + ribonucleoside diphosphate <-> thioredoxin disulfide + H2O + 2'-deoxyribonucleoside diphosphate | intracellular | 1.17.4.1 | MetaCyc_GH6D_605_MONOMER or MetaCyc_GH6D_329_MONOMER | -
MNXR61487_i | a DNA containing 6-O-methylguanine + peptidyl-cysteine <-> DNA (without 6-O-methylguanine) + a protein-S-methyl-L-cysteine | intracellular | 2.1.1.63 | MetaCyc_GH6D_54_MONOMER or MetaCyc_GH6D_1386_MONOMER | -
MNXR24381_i | a (1'-hydroxy-3',5'-dioxo-2'-(3''-oxobutanoyl)cyclohexyl)-3,5-dioxohexanethioate-[PKS-acp] + NADPH <-> a (1',5'-dihydroxy-3'-oxo-2'-(3''-oxobutanoyl)cyclohexyl)-3,5-dioxohexanethioate-[PKS-acp] + NADP(+) | intracellular | 1.3.1.- | MetaCyc_GH6D_139_MONOMER | -
n-alkanal:NADP+ 2-oxidoreductase | H(+) + a 2-alkenal + NADPH <-> an n-alkanal + NADP(+) | intracellular | 1.3.1.74 | MetaCyc_GH6D_953_MONOMER or MetaCyc_GH6D_1132_MONOMER or MetaCyc_GH6D_1232_MONOMER or MetaCyc_GH6D_1246_MONOMER | -
MNXR32099_i | H(+) + NADPH + precorrin-6A <-> NADP(+) + precorrin-6B | intracellular | 1.3.1.54 | - | -
MNXR62989_i | H(+) + NADPH + 3-oxo-docosapentaenoyl-CoA <-> NADP(+) + 3-hydroxy-docosapentaenoyl-CoA | intracellular | 1.1.1.100 | MetaCyc_GH6D_1124_MONOMER | -
MNXR1262_i | H(+) + cobalt-precorrin-6A + NADPH <-> cobalt-precorrin-6B + NADP(+) | intracellular | - | - | -
MNXR17541_i | H(+) + S-adenosyl-L-homocysteine + cobalt-precorrin-7 <-> S-adenosyl-L-methionine + cobalt-precorrin-6B | intracellular | 2.1.1.- | - | -
MNXR23702_i | H(+) + menaquinol-9 + S-adenosyl-L-homocysteine <-> S-adenosyl-L-methionine + demethylmenaquinol-9 | intracellular | 2.1.1.163 | MetaCyc_GH6D_384_MONOMER | -
MNXR710_i | H(+) + S-adenosyl-L-homocysteine + menaquinol-8 <-> S-adenosyl-L-methionine + 2-demethylmenaquinol-8 | intracellular | 2.1.1.163 | MetaCyc_GH6D_384_MONOMER | -
MNXR23774_i | H(+) + menaquinol-11 + S-adenosyl-L-homocysteine <-> S-adenosyl-L-methionine + demethylmenaquinol-11 | intracellular | 2.1.1.163 | MetaCyc_GH6D_384_MONOMER | -
MNXR23778_i | H(+) + menaquinol-13 + S-adenosyl-L-homocysteine <-> S-adenosyl-L-methionine + demethylmenaquinol-13 | intracellular | 2.1.1.163 | MetaCyc_GH6D_384_MONOMER | -
MNXR23775_i | H(+) + menaquinol-12 + S-adenosyl-L-homocysteine <-> S-adenosyl-L-methionine + demethylmenaquinol-12 | intracellular | 2.1.1.163 | MetaCyc_GH6D_384_MONOMER | -
MNXR23690_i | H(+) + menaquinone-7 + S-adenosyl-L-homocysteine <-> demethylmenaquinone-7 + S-adenosyl-L-methionine | intracellular | 2.1.1.163 | - | -
MNXR6043_i | S-adenosyl-L-homocysteine + precorrin-2(7-) <-> S-adenosyl-L-methionine + precorrin-1(8-) | intracellular | 2.1.1.107 | MetaCyc_GH6D_373_MONOMER | -
S-adenosyl-L-methionine:uroporphyrinogen-III C-methyltransferase | H(+) + S-adenosyl-L-homocysteine + precorrin-1(8-) <-> S-adenosyl-L-methionine + uroporphyrinogen III(8-) | intracellular | 2.1.1.107 | - | -
MNXR57541_i | H(+) + S-adenosyl-L-homocysteine + N1-methylguanine9 in tRNA <-> guanine9 in tRNA + S-adenosyl-L-methionine | intracellular | 2.1.1.221 | MetaCyc_GH6D_323_MONOMER | -
MNXR57540_i | H(+) + S-adenosyl-L-homocysteine + N1-methylguanine37 in tRNA <-> guanine37 in tRNA + S-adenosyl-L-methionine | intracellular | 2.1.1.228 | MetaCyc_GH6D_323_MONOMER | -
RXN-13826 | precorrin-7: C44H52N4O14 + S-adenosyl-L-methionine <-> precorrin-8X(7-) + S-adenosyl-L-homocysteine + 2 H(+) | intracellular | - | - | -
RXN-13824 | precorrin-6B + S-adenosyl-L-methionine <-> precorrin-7: C44H52N4O14 + S-adenosyl-L-homocysteine + CO(2) + 3 H(+) | intracellular | - | - | -
MNXR36765_i | 2 H(+) + precorrin-4(8-) + S-adenosyl-L-homocysteine <-> S-adenosyl-L-methionine + precorrin-3B | intracellular | 2.1.1.131 | - | -
MNXR4115_i | H(+) + precorrin-3A(7-) + S-adenosyl-L-homocysteine <-> S-adenosyl-L-methionine + precorrin-2(7-) | intracellular | 2.1.1.130 | - | -
MNXR63613_i | 4 H(+) + cobalt-precorrin-2 <-> precorrin-2(7-) + Co(2+) | intracellular | 4.99.1.3 | - | -
MNXR9219_i | 2 H(+) + S-adenosyl-L-methionine + cobalt-precorrin-7 <-> CO(2) + S-adenosyl-L-homocysteine + cobalt-precorrin-8x | intracellular | 2.1.1.196 | - | -
MNXR37818_i | cobalt-precorrin-8x <-> cobyrinate | intracellular | - | - | -
MNXR63614_i | 2 H2O + 2 ATP + 2 L-glutamine zwitterion + cobyrinate <-> 3 H(+) + 2 ADP + 2 L-glutamate + 2 phosphate + cob(II)yrinic acid a,c diamide(4-) | intracellular | 6.3.5.11 | MetaCyc_GH6D_247_MONOMER | -
MNXR62101_i | 3 H(+) + flavin mononucleotide + 2 cob(I)yrinate a,c-diamide <-> FMNH2 + 2 cob(II)yrinic acid a,c diamide(4-) | intracellular | 1.16.8.1 | - | -
MNXR63001_i | L-glutamate + N-acetylglutaminylglutamine amide <-> L-glutamine zwitterion + N-acetylglutaminylglutamine | intracellular | - | MetaCyc_GH6D_582_MONOMER | -
MNXR63000_i | H(+) + CoA + H2O + N-acetylglutaminylglutamine <-> acetyl-CoA(4-) + 2 L-glutamine zwitterion | intracellular | - | - | -
MNXR20687_i | acetoacetate + L-3-aminobutanoyl-CoA(3-) <-> acetyl-CoA(4-) + (5S)-5-amino-3-oxohexanoic acid zwitterion | intracellular | - | - | -
MNXR61851_i | CoA + acetoacetyl-CoA <-> 2 acetyl-CoA(4-) | intracellular | 2.3.1.9 | - | -
MNXR61853_i | CoA + a [methyl-Co(III) corrinoid Fe-S protein] + carbon monoxide <-> acetyl-CoA(4-) + a [Co(I) corrinoid Fe-S protein] | intracellular | 2.3.1.169 | MetaCyc_GH6D_643_MONOMER or MetaCyc_GH6D_645_MONOMER | -
MNXR20546_i | 5-methyltetrahydrofolate(2-) + a [Co(I) corrinoid Fe-S protein] <-> (6S)-5,6,7,8-tetrahydrofolate + a [methyl-Co(III) corrinoid Fe-S protein] | intracellular | 2.1.1.258 | - | -
MNXR62026_i | (6S)-5,6,7,8-tetrahydrofolate + N-formylmethionyl-tRNA(fMet) <-> 10-formyltetrahydrofolate(2-) + L-methionyl-tRNA(fMet) | intracellular | 2.1.2.9 | MetaCyc_GH6D_1436_MONOMER | -
MNXR20390_i | a [glycine-cleavage complex H protein] N6-aminomethyldihydrolipoyl-L-lysine + (6S)-5,6,7,8-tetrahydrofolate <-> a [glycine-cleavage complex H protein] N6-dihydrolipoyl-L-lysine + NH4(+) + (6R)-5,10-methylenetetrahydrofolate | intracellular | 2.1.2.10 | - | -
MNXR23378_i | H(+) + NADH(2-) + a [glycine-cleavage complex H protein] N6-lipoyl-L-lysine <-> a [glycine-cleavage complex H protein] N6-dihydrolipoyl-L-lysine + NAD(+) | intracellular | 1.8.1.4 | - | -
MNXR23934_i | H(+) + NADH(2-) + a trans-octadec-2-enoyl-[acp] <-> a stearoyl-[acp] + NAD(+) | intracellular | 1.3.1.9 | MetaCyc_GH6D_1119_MONOMER | -
MNXR63775_i | H2O + a stearoyl-[acp] <-> H(+) + stearate + holo-[acyl-carrier protein] | intracellular | 3.1.2.14 | - | -
MNXR62017_i | H(+) + holo-[acyl-carrier protein] + malonyl-CoA <-> CoA + a malonyl-[acp] | intracellular | 2.3.1.39 | MetaCyc_GH6D_1123_MONOMER | -
MNXR37413_i | a 3-oxo-pimelyl-[acp] methyl ester + CO(2) + holo-[acyl-carrier protein] <-> a glutaryl-[acp] methyl ester + a malonyl-[acp] | intracellular | 2.3.1.41 | MetaCyc_GH6D_881_MONOMER | -
MNXR64084_i | a cis-delta15-C34:1-[acp] + a malonyl-[acp] <-> a cis-delta17-3-oxo-C36:1-[acp] + CO(2) + holo-[acyl-carrier protein] | intracellular | 2.3.1.41 | MetaCyc_GH6D_881_MONOMER | -
MNXR64086_i | H(+) + a cis-delta17-3-oxo-C36:1-[acp] + NADPH <-> a cis-delta17-3-hydroxyC36:1-[acp] + NADP(+) | intracellular | 1.1.1.100 | - | -
MNXR62733_i | H(+) + NADPH + 3-oxo-eicosatrienoyl-CoA <-> NADP(+) + 3-hydroxy-eicosatrienoyl-CoA | intracellular | 1.1.1.100 | MetaCyc_GH6D_1124_MONOMER | -
MNXR23864_i | H(+) + NADPH + a 3-oxo-hexanoyl-[acp] <-> an (R)-3-hydroxyhexanoyl-[acp] + NADP(+) | intracellular | 1.1.1.100 | - | -
MNXR23865_i | H2O + a trans hex-2-enoyl-[acp] <-> an (R)-3-hydroxyhexanoyl-[acp] | intracellular | 4.2.1.59 | - | -
MNXR20969_i | H(+) + a 3-oxo-cis-Δ9-hexadecenoyl-[acp] + NADPH <-> a 3R-hydroxy cis Δ9-hexadecenoyl-[acp] + NADP(+) | intracellular | 1.1.1.100 | - | -
MNXR20970_i | a 3R-hydroxy cis Δ9-hexadecenoyl-[acp] <-> a trans-Δ3-cis-Δ9-hexadecenoyl-[acp] + H2O | intracellular | 4.2.1.59 | - | -
MNXR20971_i | H(+) + a trans-Δ3-cis-Δ9-hexadecenoyl-[acp] + NADPH <-> NADP(+) + a palmitoleoyl-[acp] | intracellular | 1.3.1.10 | - | -
MNXR37888_i | H2O + a palmitoleoyl-[acp] <-> H(+) + holo-[acyl-carrier protein] + palmitoleate | intracellular | 3.1.2.14 | - | -
MNXR37315_i | a 3-oxo-cis-Δ7-tetradecenoyl-[acp] + CO(2) + holo-[acyl-carrier protein] <-> a cis-Δ5-dodecenoyl-[acp] + a malonyl-[acp] | intracellular | 2.3.1.41 | MetaCyc_GH6D_881_MONOMER | -
MNXR24132_i | H(+) + a trans-Δ3-cis-Δ5-dodecenoyl-[acp] + NADPH <-> a cis-Δ5-dodecenoyl-[acp] + NADP(+) | intracellular | 1.3.1.10 | - | -
MNXR62742_i | H(+) + NADPH + a 3-oxo-docosapentaenoyl [acp] <-> NADP(+) + 3R-hydroxy-docosapentaenoyl [acp] | intracellular | 1.1.1.100 | - | -
MNXR64056_i | H(+) + a cis,cis-delta7,25-3-oxo-C44:2-[acp] + NADPH <-> a cis,cis-delta7,25-3-hydroxyC44:2-[acp] + NADP(+) | intracellular | 1.1.1.100 | MetaCyc_GH6D_1124_MONOMER | -
MNXR64080_i | H(+) + a cis-delta5-3-oxo-C24:1-[acp] + NADPH <-> a cis-delta5-3-hydroxyC24:1-[acp] + NADP(+) | intracellular | 1.1.1.100 | - | -
MNXR23932_i | H(+) + a 3-oxo-stearoyl-[acp] + NADPH <-> a (R)-3-hydroxystearoyl-[acp] + NADP(+) | intracellular | 1.1.1.100 | - | -
MNXR23933_i | a trans-octadec-2-enoyl-[acp] + H2O <-> a (R)-3-hydroxystearoyl-[acp] | intracellular | 4.2.1.59 | - | -
MNXR64017_i | H(+) + a cis,cis-delta15,33-3-oxo-C52:2-[acp] + NADPH <-> a cis,cis-delta15,33-3-hydroxy C52:2-[acp] + NADP(+) | intracellular | 1.1.1.100 | MetaCyc_GH6D_1124_MONOMER | -
MNXR64024_i | H(+) + a cis,cis-delta5,23-3-oxo-C42:2-[acp] + NADPH <-> a cis,cis-delta5,23-3-hydroxyC42:2-[acp] + NADP(+) | intracellular | 1.1.1.100 | MetaCyc_GH6D_1124_MONOMER | -
MNXR24442_i | NADPH + a 3-oxo-behenoyl-[acp] <-> NADP(+) + a (R)-3-hydroxybehenoyl-[acp] | intracellular | 1.1.1.100 | MetaCyc_GH6D_1124_MONOMER | -
MNXR64091_i | H(+) + a cis,cis-delta19,31-3-oxo-C50:2-[acp] + NADPH <-> a cis,cis-delta19,31-3-hydroxyC50:2-[acp] + NADP(+) | intracellular | 1.1.1.100 | MetaCyc_GH6D_1124_MONOMER | -
MNXR21510_i | H(+) + a 3-oxo-pimelyl-[acp] methyl ester + NADPH <-> a 3R-hydroxypimelyl-[acp] methyl ester + NADP(+) | intracellular | 1.1.1.100 | - | -
MNXR64040_i | H(+) + a cis,cis-delta7,19-3-oxo-C38:2-[acp] + NADPH <-> a cis,cis-delta7,19-3-hydroxyC38:2-[acp] + NADP(+) | intracellular | 1.1.1.100 | MetaCyc_GH6D_1124_MONOMER | -
MNXR64074_i | H(+) + a cis,cis-delta21,39-3-oxo-C58:2-[acp] + NADPH <-> a cis,cis-delta21,39-3-hydroxyC58:2-[acp] + NADP(+) | intracellular | 1.1.1.100 | MetaCyc_GH6D_1124_MONOMER | -
MNXR64085_i | H(+) + a cis,cis-delta11,29-3-oxo-C48:2-[acp] + NADPH <-> a cis,cis-delta11,29-3-hydroxy C48:2-[acp] + NADP(+) | intracellular | 1.1.1.100 | MetaCyc_GH6D_1124_MONOMER | -
MNXR20965_i | H(+) + a 3-oxo-cis-Δ7-tetradecenoyl-[acp] + NADPH <-> a 3R-hydroxy cis Δ7-tetradecenoyl-[acp] + NADP(+) | intracellular | 1.1.1.100 | MetaCyc_GH6D_1124_MONOMER | -
MNXR20966_i | a 3R-hydroxy cis Δ7-tetradecenoyl-[acp] <-> a trans-Δ3-cis-Δ7-tetradecenoyl-[acp] + H2O | intracellular | 4.2.1.59 | - | -
MNXR20967_i | H(+) + a trans-Δ3-cis-Δ7-tetradecenoyl-[acp] + NADPH <-> a cis-Δ7-tetradecenoyl-[acp] + NADP(+) | intracellular | 1.3.1.10 | - | -
MNXR37316_i | a 3-oxo-cis-Δ9-hexadecenoyl-[acp] + CO(2) + holo-[acyl-carrier protein] <-> a cis-Δ7-tetradecenoyl-[acp] + a malonyl-[acp] | intracellular | 2.3.1.41 | - | -
MNXR64009_i | a cis-delta17-C36:1-[acp] + a malonyl-[acp] <-> a cis-delta19-3-oxo-C38:1-[acp] + CO(2) + holo-[acyl-carrier protein] | intracellular | 2.3.1.41 | MetaCyc_GH6D_881_MONOMER | -
MNXR64012_i | H(+) + a cis-delta19-3-oxo-C38:1-[acp] + NADPH <-> a cis-delta19-3-hydroxyC38:1-[acp] + NADP(+) | intracellular | 1.1.1.100 | - | -
MNXR23892_i | H(+) + a 3-oxo-cis-vaccenoyl-[acp] + NADPH <-> a (R)-3-hydroxy-cis-vaccenoyl-[acp] + NADP(+) | intracellular | 1.1.1.100 | - | -
MNXR23893_i | a (R)-3-hydroxy-cis-vaccenoyl-[acp] <-> a cis-vaccen-2-enoyl-[acp] + H2O | intracellular | 4.2.1.59 | - | -
MNXR23894_i | H(+) + a cis-vaccen-2-enoyl-[acp] + NADPH <-> a cis-vaccenoyl-[acp] + NADP(+) | intracellular | - | - | -
MNXR37890_i | H(+) + cis-vaccenate + holo-[acyl-carrier protein] <-> a cis-vaccenoyl-[acp] + H2O | intracellular | 3.1.2.14 | - | -
MNXR64031_i | H(+) + a cis,cis-delta13,25-3-oxo-C44:2-[acp] + NADPH <-> a cis,cis-delta13,25-3-hydroxyC44:2-[acp] + NADP(+) | intracellular | 1.1.1.100 | MetaCyc_GH6D_1124_MONOMER | -
MNXR64043_i | H(+) + a cis-delta21-3-oxo-C40:1-[acp] + NADPH <-> a cis-delta21-3-hydroxyC40:1-[acp] + NADP(+) | intracellular | 1.1.1.100 | - | -
MNXR64021_i | H(+) + a cis-delta11-3-oxo-C30:1-[acp] + NADPH <-> a cis-delta11-3-hydroxyC30:1-[acp] + NADP(+) | intracellular | 1.1.1.100 | - | -
MNXR64035_i | H(+) + a cis-delta9-3-oxo-C28:1-[acp] + NADPH <-> a cis-delta9-3-hydroxyC28:1-[acp] + NADP(+) | intracellular | 1.1.1.100 | - | -
MNXR64079_i | H(+) + a cis,cis-delta17,29-3-oxo-C48:2-[acp] + NADPH <-> a cis,cis-delta17,29-3-hydroxyC48:2-[acp] + NADP(+) | intracellular | 1.1.1.100 | MetaCyc_GH6D_1124_MONOMER | -
RXN-14040 | 2 reduced ferredoxin + NADP(+) + H(+) <-> 2 oxidized ferredoxin + NADPH | intracellular | - | MetaCyc_GH6D_34_MONOMER | -
Ferredoxin:NADP+ oxidoreductase | H(+) + 2 reduced ferredoxin + NADP(+) <-> 2 oxidized ferredoxin + NADPH | intracellular | 1.18.1.2 | - | -